P1_A2 (Mvgnu/glyclact): Nucleotides
Organism: an organism or community that the file does not name
3 reactions.
The model file names no subsystems; reactions are grouped by the subsystem or pathway that their identifiers have in BiGG, VMH, KEGG or MetaCyc, so a group may be only a fragment of its pathway.

1. ADPglucose diphosphatase, EC 3.6.1.13, 3.6.1.21, 3.6.1.9
   ADPglucose + H2O → AMP + D-Glucose 1-phosphate + 2 H+  (cytosol)

2. Adenylate kinase
   CMP + CTP ⇌ 2 CDP  (cytosol)

3. Nucleoside-diphosphate kinase (ATP dIDP), EC 2.7.4.6
   ATP + DIDP; 2'-deoxyinosine-5'-diphosphate(3-) ⇌ ADP + DITP(4-)  (cytosol)